One subsystem of Core_model_1_0_0_alpha (Subasree514/Flux_Simulations), a genome-scale metabolic model of an organism or community that the file does not name: 3 reactions.

1. ACETYL-COA-CARBOXYLTRANSFER-RXN:Acetyl-CoA carboxylase, EC 6.4.1.2
   H2CO3 + ATP + ACETYL-COA => H+ + MALONYL-COA + ADP + Pi  (plastid)

2. MALONYL-COA-ACP-TRANSACYL-RXN:[Acyl-carrier protein] S-malonyltransferase, EC 2.3.1.39
   MALONYL-COA + ACP + H+ => CO-A + MALONYL_ACP  (plastid)

3. 2.3.1.180-RXN:Beta-ketoacyl-acyl-carrier-protein synthase III
   MALONYL_ACP + ACETYL-COA => Acetoacetyl_ACPs + CARBON-DIOXIDE + CO-A  (plastid)

Subsystem: fattyacidbiosynthesisinitiationI